Ubiquinone and other terpenoid-quinone biosynthesis - Wolbachia endosymbiont of Drosophila simulans wNo
KEGG pathway wed00130
Organism: Wolbachia endosymbiont of Drosophila simulans wNo (Prokaryotes > Bacteria > Alphaproteobacteria > Wolbachia)
Genes are placed on KEGG's reference pathway by orthology. The organism may not use every step.
Class: Metabolism > Metabolism of cofactors and vitamins

Ubiquinone (UQ), also called coenzyme Q, and plastoquinone (PQ) are electron carriers in oxidative phosphorylation and photosynthesis, respectively. The quinoid nucleus of ubiquinone is derived from the shikimate pathway; 4-hydroxybenzoate is directly formed from chorismate in bacteria, while it can be formed from either chorismate or tyrosine in yeast. The following biosynthesis of terpenoid moiety involves reactions of prenylation, decarboxylation, and three hydroxylations alternating with three methylations. The order of these reactions are somewhat different between bacteria and yeast. Phylloquinone (vitamin K1), menaquinone (vitamin K2), and tocopherol (vitamin E) are fat-soluble vitamins. Phylloquinone is a compound present in all photosynthetic plants serving as a cofactor for photosystem I-mediated electron transport. Menaquinone is an obligatory component of the electron-transfer pathway in bacteria.

Ubiquinone biosynthesis, prokaryotes, chorismate (+ polyprenyl-PP) => ubiquinol (module M00117, partly present)
1. Chorismate <=> 4-Hydroxybenzoate. Reaction R01302. No gene is listed for this step.
2. 4-Hydroxybenzoate + all-trans-Polyprenyl diphosphate => 4-Hydroxy-3-polyprenylbenzoate. all-trans-Polyprenyl diphosphate + 4-Hydroxybenzoate <=> 4-Hydroxy-3-polyprenylbenzoate + Diphosphate (R05000, EC 2.5.1.39). Catalysed by 4-hydroxybenzoate polyprenyltransferase: ubiA (wNo_11330).
3. 4-Hydroxy-3-polyprenylbenzoate => 2-Polyprenylphenol. 2-Polyprenylphenol + CO2 <=> 4-Hydroxy-3-polyprenylbenzoate (R04985, EC 4.1.1.98). Catalysed by 4-hydroxy-3-polyprenylbenzoate decarboxylase: wNo_01780; flavin prenyltransferase: ubiX (wNo_04050).
4. 2-Polyprenylphenol => 2-Polyprenyl-6-hydroxyphenol. Reaction R08768. No gene is listed for this step.
5. 2-Polyprenyl-6-hydroxyphenol => 2-Polyprenyl-6-methoxyphenol. 2-Polyprenyl-6-hydroxyphenol + S-Adenosyl-L-methionine <=> 2-Polyprenyl-6-methoxyphenol + S-Adenosyl-L-homocysteine (R08769, EC 2.1.1.222). Catalysed by 2-polyprenyl-6-hydroxyphenyl methylase / 3-demethylubiquinone-9 3-methyltransferase: wNo_09740.
6. 2-Polyprenyl-6-methoxyphenol => 2-Methoxy-6-all-trans-polyprenyl-1,4-benzoquinol. 2-Polyprenyl-6-methoxyphenol + Oxygen <=> 2-Methoxy-6-all-trans-polyprenyl-1,4-benzoquinol + H2O (R12658, EC 1.14.13.-). Catalysed by 2-octaprenyl-6-methoxyphenol hydroxylase: ubiH (wNo_00640).
7. 2-Methoxy-6-all-trans-polyprenyl-1,4-benzoquinol => 5-Methoxy-2-methyl-3-(all-trans-polyprenyl)benzene-1,4-diol. S-Adenosyl-L-methionine + 2-Methoxy-6-all-trans-polyprenyl-1,4-benzoquinol <=> S-Adenosyl-L-homocysteine + 5-Methoxy-2-methyl-3-(all-trans-polyprenyl)benzene-1,4-diol (R09737, EC 2.1.1.201). Catalysed by demethylmenaquinone methyltransferase / 2-methoxy-6-polyprenyl-1,4-benzoquinol methylase: ubiE (wNo_08740).
8. 5-Methoxy-2-methyl-3-(all-trans-polyprenyl)benzene-1,4-diol => 3-Demethylubiquinol. 5-Methoxy-2-methyl-3-(all-trans-polyprenyl)benzene-1,4-diol + Reduced acceptor + Oxygen <=> 3-Demethylubiquinol + Acceptor + H2O (R12067, EC 1.14.99.60). Catalysed by 3-demethoxyubiquinol 3-hydroxylase: wNo_06050.
9. 3-Demethylubiquinol => Ubiquinol. S-Adenosyl-L-methionine + 3-Demethylubiquinol <=> S-Adenosyl-L-homocysteine + Ubiquinol (R12657, EC 2.1.1.64). Catalysed by 2-polyprenyl-6-hydroxyphenyl methylase / 3-demethylubiquinone-9 3-methyltransferase: wNo_09740.

Further reactions
* Demethylmenaquinol => Menaquinol. Demethylmenaquinol + S-Adenosyl-L-methionine <=> Menaquinol + S-Adenosyl-L-homocysteine (R09736, EC 2.1.1.163). Catalysed by demethylmenaquinone methyltransferase / 2-methoxy-6-polyprenyl-1,4-benzoquinol methylase: ubiE.
* Links 2-Polyprenyl-3-methyl-6-methoxy-1,4-benzoquinone and 2-Polyprenyl-3-methyl-5-hydroxy-6-methoxy-1,4-benzoquinone. 2-Polyprenyl-3-methyl-6-methoxy-1,4-benzoquinone + Reduced acceptor + Oxygen <=> 2-Polyprenyl-3-methyl-5-hydroxy-6-methoxy-1,4-benzoquinone + Acceptor + H2O (R08775, EC 1.14.13.-). Catalysed by 3-demethoxyubiquinol 3-hydroxylase: wNo_06050.
* 2-Polyprenyl-6-methoxyphenol + Oxygen <=> 2-Polyprenyl-6-methoxy-1,4-benzoquinone + H2O (R08773, EC 1.14.13.-). Catalysed by 2-octaprenyl-6-methoxyphenol hydroxylase: ubiH.
* 2-Polyprenyl-6-methoxy-1,4-benzoquinone + S-Adenosyl-L-methionine <=> 2-Polyprenyl-3-methyl-6-methoxy-1,4-benzoquinone + S-Adenosyl-L-homocysteine (R08774). Catalysed by demethylmenaquinone methyltransferase / 2-methoxy-6-polyprenyl-1,4-benzoquinol methylase: ubiE.

Compounds on the reference map, across all species
L-Tyrosine; 4-Hydroxybenzoate; p-Coumaroyl-CoA; Chorismate; Geranyl diphosphate; Geranylgeranyl diphosphate; Ubiquinol; Ubiquinone; trans-Cinnamate; Homogentisate; 4-Coumarate; Menaquinone; Isochorismate; 3-(4-Hydroxyphenyl)pyruvate; Phylloquinone; alpha-Tocopherol; gamma-Tocopherol; 2-Succinylbenzoate; 4-Hydroxybenzoyl-CoA; 2-Succinylbenzoyl-CoA; Phylloquinol; 1,4-Dihydroxy-2-naphthoate; (R)-3-(4-Hydroxyphenyl)lactate; 4-(beta-D-Glucosyloxy)benzoate; all-trans-Nonaprenyl diphosphate; Phytyl diphosphate; 2-Polyprenylphenol; (1R,6R)-6-Hydroxy-2-succinylcyclohexa-2,4-diene-1-carboxylate; Menaquinol; all-trans-Polyprenyl diphosphate; 4-Hydroxy-3-polyprenylbenzoate; Vitamin K1 epoxide; Spirodilactone; Geranylhydroquinone; 2-Phytyl-1,4-naphthoquinone; delta-Tocopherol; beta-Tocopherol; alpha-Tocotrienol; beta-Tocotrienol; gamma-Tocotrienol; delta-Tocotrienol; 1,4-Dihydroxy-2-naphthoyl-CoA; 2-Methyl-6-phytylquinol; 2,3-Dimethyl-5-phytylquinol; 2-Succinyl-5-enolpyruvyl-6-hydroxy-3-cyclohexene-1-carboxylate; Plastoquinol-9; Futalosine; Dehypoxanthine futalosine; Cyclic dehypoxanthine futalosine; 1,4-Dihydroxy-6-naphthoate; Shikonin; 2-Polyprenyl-6-hydroxyphenol; 2-Polyprenyl-6-methoxyphenol; 3,4-Dihydroxy-5-polyprenylbenzoate; 3-Methoxy-4-hydroxy-5-polyprenylbenzoate; 2-Polyprenyl-3-methyl-6-methoxy-1,4-benzoquinone; 2-Polyprenyl-3-methyl-5-hydroxy-6-methoxy-1,4-benzoquinone; 2-Methyl-6-solanyl-1,4-benzoquinol; Geranyl-hydroxybenzoate; 3''-Hydroxy-geranylhydroquinone; Deoxyshikonin; Dihydroechinofuran; Dihydroshikonofuran; Demethylmenaquinol; 2-Methoxy-6-all-trans-polyprenyl-1,4-benzoquinol; 5-Methoxy-2-methyl-3-(all-trans-polyprenyl)benzene-1,4-diol; 2,3-Epoxymenaquinone; 6-Geranylgeranyl-2-methylbenzene-1,4-diol; 6-Geranylgeranyl-2,3-dimethylbenzene-1,4-diol; 3-[(1-Carboxyvinyl)oxy]benzoate; 6-Amino-6-deoxyfutalosine; Demethylphylloquinol; 3-Demethylubiquinol; 2-Carboxy-1,4-naphthoquinone

Related pathways
* Oxidative phosphorylation; Phenylalanine, tyrosine and tryptophan biosynthesis; Terpenoid backbone biosynthesis
